L_lactis_NZ9000 (DriesClose/Validation-PaRMMoSaHN): palmitate biosynthesis II (type II fatty acid synthase)
Organism: an organism or community that the file does not name
84 reactions and 8 genes.

1. Butanoate:CoA ligase (AMP-forming) (rxn00873_c0), EC 6.2.1.2, 6.2.1.3
   ATP + CoA + Butyrate => PPi + H+ + AMP + Butyryl-CoA  (cytosol)
   Genes: KDHFCO_09475
   KEGG R01176; MetaNetX MNXR106852

2. Palmitate:CoA ligase (AMP-forming) (rxn00947_c0), EC 6.2.1.2, 6.2.1.3
   ATP + CoA + Palmitate => PPi + H+ + AMP + Palmitoyl-CoA  (cytosol)
   Genes: KDHFCO_09475
   KEGG R01280; MetaNetX MNXR99153

3. FACOAL140(ISO) (rxn05247_c0), EC 6.2.1.2, 6.2.1.3
   ATP + CoA + fa1 => PPi + AMP + fa1coa  (cytosol)
   Genes: KDHFCO_09475

4. FACOAL150(anteiso) (rxn05248_c0), EC 6.2.1.2, 6.2.1.3
   ATP + CoA + fa4 => PPi + AMP + fa4coa  (cytosol)
   Genes: KDHFCO_09475

5. FACOAL150(ISO) (rxn05249_c0), EC 6.2.1.2, 6.2.1.3
   ATP + CoA + fa3 => PPi + AMP + fa3coa  (cytosol)
   Genes: KDHFCO_09475

6. FACOAL160(ISO) (rxn05250_c0), EC 6.2.1.2, 6.2.1.3
   ATP + CoA + fa6 => PPi + AMP + fa6coa  (cytosol)
   Genes: KDHFCO_09475

7. FACOAL170(anteiso) (rxn05251_c0), EC 6.2.1.2, 6.2.1.3
   ATP + CoA + fa12 => PPi + AMP + fa12coa  (cytosol)
   Genes: KDHFCO_09475

8. FACOAL170(ISO) (rxn05252_c0), EC 6.2.1.2, 6.2.1.3
   ATP + CoA + fa11 => PPi + AMP + fa11coa  (cytosol)
   Genes: KDHFCO_09475

9. Dodecanoyl-[acyl-carrier protein]:malonyl-CoA C-acyltransferase(decarboxylating, oxoacyl- and enoyl-reducing) (rxn05324_c0), EC 1.3.1.9
   H+ + NADH + (2E)-Dodecenoyl-[acp] => NAD + Dodecanoyl-ACP  (cytosol)
   Genes: KDHFCO_02875 or KDHFCO_09475
   KEGG R04724; MetaNetX MNXR109080

10. dodecanoyl-[acyl-carrier-protein]:malonyl-[acyl-carrier-protein] C-acyltransferase (decarboxylating) (rxn05345_c0), EC 2.3.1.180
   H+ + Dodecanoyl-ACP + Malonyl-acyl-carrierprotein- => CO2 + 3-oxotetradecanoyl-acp + ACP  (cytosol)
   Genes: KDHFCO_09245 or KDHFCO_09265 or KDHFCO_09475
   KEGG R04726; MetaNetX MNXR109082

11. Dodecanoyl-[acyl-carrier-protein] hydrolase (rxn06556_c0), EC 3.1.2.21
   H2O + Dodecanoyl-ACP => H+ + ACP + ddca  (cytosol)
   Genes: KDHFCO_08800 or KDHFCO_08985
   KEGG R04014; MetaNetX MNXR108591

12. acyl-coenzyme A ligase (rxn09452_c0), EC 6.2.1.2, 6.2.1.3
   ATP + CoA + ddca => PPi + H+ + AMP + Lauroyl-CoA  (cytosol)
   Genes: KDHFCO_09475
   MetaNetX MNXR120051

13. (3R)-3-Hydroxybutanoyl-[acyl-carrier-protein] hydro-lyase (rxn05329_c0), EC 4.2.1.59, 4.2.1.58, 4.2.1.60, 4.2.1.61
   (R)-3-Hydroxybutanoyl-[acyl-carrier protein] => H2O + But-2-enoyl-[acyl-carrier protein]  (cytosol)
   Genes: KDHFCO_02870 or KDHFCO_09235
   KEGG R04428; MetaNetX MNXR94886

14. Butyryl-[acyl-carrier protein]:malonyl-CoA C-acyltransferase(decarboxylating, oxoacyl- and enoyl-reducing) (rxn05322_c0), EC 1.3.1.9
   H+ + NADH + But-2-enoyl-[acyl-carrier protein] => NAD + Butyryl-ACP  (cytosol)
   Genes: KDHFCO_02875 or KDHFCO_09475
   KEGG R04429; MetaNetX MNXR108883

15. butyryl-[acyl-carrier protein]:malonyl-[acyl-carrier-protein] C-acyltransferase (decarboxylating) (rxn05346_c0), EC 2.3.1.180
   H+ + Butyryl-ACP + Malonyl-acyl-carrierprotein- => CO2 + 3-Oxohexanoyl-[acp] + ACP  (cytosol)
   Genes: KDHFCO_09245 or KDHFCO_09265 or KDHFCO_09475
   KEGG R04952; MetaNetX MNXR109245

16. 3-hydroxyacyl-[acyl-carrier-protein] dehydratase (n-C4:0) (rxn07981_c0), EC 4.2.1.59, 4.2.1.58, 4.2.1.60, 4.2.1.61
   (R)-3-Hydroxyacyl-[acyl-carrier protein] <=> H2O + But-2-enoyl-[acyl-carrier protein]  (cytosol)
   Genes: KDHFCO_02870 or KDHFCO_09235

17. (3R)-3-Hydroxybutanoyl-[acyl-carrier-protein] hydro-lyase (rxn05330_c0), EC 4.2.1.59, 4.2.1.58, 4.2.1.60, 4.2.1.61
   D-3-Hydroxyhexanoyl-[acp] <=> H2O + (2E)-Hexenoyl-[acp]  (cytosol)
   Genes: KDHFCO_02870 or KDHFCO_09235 or KDHFCO_09475
   KEGG R04954; MetaNetX MNXR94887

18. Hexanoyl-[acyl-carrier protein]:malonyl-CoA C-acyltransferase(decarboxylating, oxoacyl- and enoyl-reducing) (rxn05326_c0), EC 1.3.1.9
   H+ + NADH + (2E)-Hexenoyl-[acp] => NAD + Hexanoyl-ACP  (cytosol)
   Genes: KDHFCO_02875 or KDHFCO_09475
   KEGG R04955; MetaNetX MNXR109246

19. hexanoyl-[acyl-carrier protein]:malonyl-[acyl-carrier-protein] C-acyltransferase (decarboxylating) (rxn05350_c0), EC 2.3.1.180
   H+ + Hexanoyl-ACP + Malonyl-acyl-carrierprotein- => CO2 + 3-oxooctanoyl-acp + ACP  (cytosol)
   Genes: KDHFCO_09245 or KDHFCO_09265 or KDHFCO_09475
   KEGG R04957; MetaNetX MNXR109248

20. (3R)-3-Hydroxypalmitoyl-[acyl-carrier-protein] hydro-lyase (rxn05332_c0), EC 4.2.1.59, 4.2.1.58, 4.2.1.60, 4.2.1.61
   R-3-hydroxypalmitoyl-acyl-carrierprotein- <=> H2O + (2E)-Hexadecenoyl-[acp]  (cytosol)
   Genes: KDHFCO_02870 or KDHFCO_09235 or KDHFCO_09475
   KEGG R04544; MetaNetX MNXR94881

21. Hexadecanoyl-[acyl-carrier protein]:malonyl-CoA C-acyltransferase(decarboxylating, oxoacyl- and enoyl-reducing) (rxn05328_c0), EC 1.3.1.9
   H+ + NADH + (2E)-Hexadecenoyl-[acp] => NAD + hexadecanoyl-acp  (cytosol)
   Genes: KDHFCO_02875 or KDHFCO_09475
   KEGG R04969; MetaNetX MNXR109258

22. trans hexadecenoyl-[acp] reductase (rxn08392_c0), EC 1.3.1.9
   H+ + NADH + (2E)-Hexadecenoyl-[acp] => NAD + Palmitoyl-ACP  (cytosol)
   Genes: KDHFCO_02875

23. 3-oxoacyl-[acyl-carrier-protein] synthase (n-C18:0) (rxn08001_c0), EC 2.3.1.179, 2.3.1.41
   H+ + Malonyl-acyl-carrierprotein- + Palmitoyl-ACP => CO2 + ACP + 3-Oxooctadecanoyl-[acyl-carrier protein]  (cytosol)
   Genes: KDHFCO_09245

24. (3R)-3-Hydroxybutanoyl-[acyl-carrier-protein] hydro-lyase (rxn05333_c0), EC 4.2.1.59, 4.2.1.58, 4.2.1.60, 4.2.1.61
   (R)-3-Hydroxydecanoyl-[acyl-carrier protein] <=> H2O + (2E)-Decenoyl-[acp]  (cytosol)
   Genes: KDHFCO_02870 or KDHFCO_09235 or KDHFCO_09475
   KEGG R04535; MetaNetX MNXR94876

25. Decanoyl-[acyl-carrier protein]:malonyl-CoA C-acyltransferase(decarboxylating, oxoacyl- and enoyl-reducing) (rxn05327_c0), EC 1.3.1.9
   H+ + NADH + (2E)-Decenoyl-[acp] => NAD + Decanoyl-ACP  (cytosol)
   Genes: KDHFCO_02875 or KDHFCO_09475
   KEGG R04961; MetaNetX MNXR109252

26. Decanoyl-[acyl-carrier protein]:malonyl-[acyl-carrier-protein] C-acyltransferase (decarboxylating) (rxn05348_c0), EC 2.3.1.180
   H+ + Decanoyl-ACP + Malonyl-acyl-carrierprotein- => CO2 + 3-oxododecanoyl-acp + ACP  (cytosol)
   Genes: KDHFCO_09245 or KDHFCO_09265 or KDHFCO_09475
   KEGG R04963; MetaNetX MNXR109254

27. fatty-acyl-ACP hydrolase (rxn08433_c0), EC 3.1.2.14
   H2O + Decanoyl-ACP => H+ + ACP + Decanoate  (cytosol)
   KEGG R08158; MetaNetX MNXR111735

28. fatty-acid--CoA ligase (decanoate), peroxisomal (rxn09453_c0), EC 6.2.1.2, 6.2.1.3
   ATP + CoA + Decanoate => PPi + H+ + AMP + Decanoyl-CoA  (cytosol)
   Genes: KDHFCO_09475
   MetaNetX MNXR118203

29. (3R)-3-Hydroxybutanoyl-[acyl-carrier-protein] hydro-lyase (rxn05334_c0), EC 4.2.1.59, 4.2.1.58, 4.2.1.60, 4.2.1.61
   (R)-3-Hydroxyoctanoyl-[acyl-carrier protein] => H2O + (2E)-Octenoyl-[acp]  (cytosol)
   Genes: KDHFCO_02870 or KDHFCO_09235 or KDHFCO_09475
   KEGG R04537; MetaNetX MNXR94888

30. Octanoyl-[acyl-carrier protein]:malonyl-CoA C-acyltransferase(decarboxylating, oxoacyl- and enoyl-reducing) (rxn05325_c0), EC 1.3.1.9
   H+ + NADH + (2E)-Octenoyl-[acp] => NAD + Octanoyl-ACP  (cytosol)
   Genes: KDHFCO_02875 or KDHFCO_09475
   KEGG R04958; MetaNetX MNXR109249

31. Octanoyl-[acyl-carrier protein]:malonyl-[acyl-carrier-protein] C-acyltransferase (decarboxylating) (rxn05343_c0), EC 2.3.1.180
   H+ + Octanoyl-ACP + Malonyl-acyl-carrierprotein- => CO2 + 3-oxodecanoyl-acp + ACP  (cytosol)
   Genes: KDHFCO_09245 or KDHFCO_09265 or KDHFCO_09475
   KEGG R04960; MetaNetX MNXR109251

32. fatty-acyl-ACP hydrolase (rxn08438_c0), EC 3.1.2.14
   H2O + Octanoyl-ACP => H+ + ACP + octanoate  (cytosol)
   KEGG R08157; MetaNetX MNXR111734

33. octanoyl-CoA ligase (rxn09444_c0), EC 6.2.1.2, 6.2.1.3
   ATP + CoA + octanoate => PPi + H+ + AMP + Octanoyl-CoA  (cytosol)
   Genes: KDHFCO_09475
   MetaNetX MNXR99205

34. (3R)-3-Hydroxypalmitoyl-[acyl-carrier-protein] hydro-lyase (rxn05335_c0), EC 4.2.1.59, 4.2.1.58, 4.2.1.60, 4.2.1.61
   HMA <=> H2O + (2E)-Tetradecenoyl-[acp]  (cytosol)
   Genes: KDHFCO_02870 or KDHFCO_09235 or KDHFCO_09475
   KEGG R04568; MetaNetX MNXR94879

35. Tetradecanoyl-[acyl-carrier protein]:malonyl-CoA C-acyltransferase(decarboxylating, oxoacyl- and enoyl-reducing) (rxn05323_c0), EC 1.3.1.9
   H+ + NADH + (2E)-Tetradecenoyl-[acp] => NAD + Myristoyl-ACP  (cytosol)
   Genes: KDHFCO_02875 or KDHFCO_09475
   KEGG R04966; MetaNetX MNXR109255

36. Tetradecanoyl-[acyl-carrier protein]:malonyl-[acyl-carrier-protein] C-acyltransferase (decarboxylating) (rxn05344_c0), EC 2.3.1.180
   H+ + Myristoyl-ACP + Malonyl-acyl-carrierprotein- => CO2 + 3-oxohexadecanoyl-acp + ACP  (cytosol)
   Genes: KDHFCO_09245 or KDHFCO_09265 or KDHFCO_09475
   KEGG R04968; MetaNetX MNXR109257

37. fatty-acyl-ACP hydrolase (rxn08434_c0), EC 3.1.2.14
   H2O + Myristoyl-ACP => H+ + ACP + Myristic acid  (cytosol)
   KEGG R08159; MetaNetX MNXR111736

38. acyl-coenzyme A ligase (rxn05736_c0), EC 6.2.1.2, 6.2.1.3
   ATP + CoA + Myristic acid => PPi + H+ + AMP + Myristoyl-CoA  (cytosol)
   Genes: KDHFCO_09475

39. acyl-[acyl-carrier-protein]:NAD+ oxidoreductase (rxn05994_c0), EC 1.3.1.9
   H+ + NADH + trans-2,3-Dehydroacyl-[acyl-carrier protein] => NAD + Acyl-[acyl-carrier protein]  (cytosol)
   Genes: KDHFCO_02875
   KEGG R01403; MetaNetX MNXR106970

40. (3R)-3-Hydroxypalmitoyl-[acyl-carrier protein] hydro-lyase (rxn06698_c0), EC 4.2.1.59, 4.2.1.58, 4.2.1.60, 4.2.1.61
   R-3-hydroxypalmitoyl-acyl-carrierprotein- <=> H2O + 2-Hexadecenoyl-[acyl-carrier protein]  (cytosol)
   Genes: KDHFCO_02870 or KDHFCO_09235

41. rxn07579 (rxn07579_c0), EC 1.3.1.9
   H+ + NADH + (2E)-Octadecenoyl-[acp] => NAD + Stearoyl-[acyl-carrier protein]  (cytosol)
   Genes: KDHFCO_02875
   KEGG R07765; MetaNetX MNXR111353

42. RXN-9548 (rxn34724_c0), EC 3.1.2.14
   H2O + Stearoyl-[acyl-carrier protein] => H+ + ACP + ocdca  (cytosol)

43. acyl-coenzyme A ligase (rxn09449_c0), EC 6.2.1.2, 6.2.1.3
   ATP + CoA + ocdca => PPi + H+ + AMP + strcoa  (cytosol)
   Genes: KDHFCO_09475
   MetaNetX MNXR99164

44. 3-hydroxyacyl-[acyl-carrier-protein] dehydratase (n-C12:1) (rxn07976_c0), EC 4.2.1.59, 4.2.1.58, 4.2.1.60, 4.2.1.61
   (R)-3-hydroxy-cis-dodec-5-enoyl-[acyl-carrier protein] => H2O + trans-3-cis-5-dodecenoyl-[acyl-carrier protein]  (cytosol)
   Genes: KDHFCO_02870 or KDHFCO_09235

45. enoyl-[acyl-carrier-protein] reductase (NADH) (n-C12:1) (rxn08386_c0), EC 1.3.1.9
   H+ + NADH + trans-3-cis-5-dodecenoyl-[acyl-carrier protein] <=> NAD + cis-dodec-5-enoyl-[acyl-carrier protein]  (cytosol)
   Genes: KDHFCO_02875

46. 3-oxoacyl-[acyl-carrier-protein] synthase (n-C14:1) (rxn07998_c0), EC 2.3.1.179, 2.3.1.41
   H+ + Malonyl-acyl-carrierprotein- + cis-dodec-5-enoyl-[acyl-carrier protein] => CO2 + ACP + 3-oxo-cis-myristol-7-eoyl-[acyl-carrier protein]  (cytosol)
   Genes: KDHFCO_09245

47. 3-hydroxyacyl-[acyl-carrier-protein] dehydratase (n-C14:1) (rxn07977_c0), EC 4.2.1.59, 4.2.1.58, 4.2.1.60, 4.2.1.61
   (R)-3-hydroxy-cis-myristol-7-eoyl-[acyl-carrier protein] => H2O + trans-3-cis-7-myristoleoyl-[acyl-carrier protein]  (cytosol)
   Genes: KDHFCO_02870 or KDHFCO_09235

48. enoyl-[acyl-carrier-protein] reductase (NADH) (n-C14:1) (rxn08390_c0), EC 1.3.1.9
   H+ + NADH + trans-3-cis-7-myristoleoyl-[acyl-carrier protein] <=> NAD + Tetradecenoyl-ACP  (cytosol)
   Genes: KDHFCO_02875

49. 3-oxoacyl-[acyl-carrier-protein] synthase (n-C16:1) (rxn08000_c0), EC 2.3.1.179, 2.3.1.41
   H+ + Malonyl-acyl-carrierprotein- + Tetradecenoyl-ACP => CO2 + ACP + 3-oxo-cis-palm-9-eoyl-[acyl-carrier protein]  (cytosol)
   Genes: KDHFCO_09245

50. 3-hydroxyacyl-[acyl-carrier-protein] dehydratase (n-C16:1) (rxn07978_c0), EC 4.2.1.59, 4.2.1.58, 4.2.1.60, 4.2.1.61
   (R)-3-hydroxy-cis-palm-9-eoyl-[acyl-carrier protein] => H2O + trans-3-cis-9-palmitoleoyl-[acyl-carrier protein]  (cytosol)
   Genes: KDHFCO_02870 or KDHFCO_09235

51. enoyl-[acyl-carrier-protein] reductase (NADH) (n-C16:1) (rxn08394_c0), EC 1.3.1.9
   H+ + NADH + trans-3-cis-9-palmitoleoyl-[acyl-carrier protein] <=> NAD + Hexadecenoyl-ACP  (cytosol)
   Genes: KDHFCO_02875

52. 3-oxoacyl-[acyl-carrier-protein] synthase (n-C18:1) (rxn08002_c0), EC 2.3.1.179, 2.3.1.41
   H+ + Malonyl-acyl-carrierprotein- + Hexadecenoyl-ACP => CO2 + ACP + 3-oxo-cis-vacc-11-enoyl-[acyl-carrier protein]  (cytosol)
   Genes: KDHFCO_09245

53. 3-hydroxyacyl-[acyl-carrier-protein] dehydratase (n-C18:0) (rxn07979_c0), EC 4.2.1.59, 4.2.1.58, 4.2.1.60, 4.2.1.61
   R-3-Hydroxyoctadecanoyl-acyl-carrierprotein- => H2O + trans-octadec-2-enoyl-[acyl-carrier protein]  (cytosol)
   Genes: KDHFCO_02870 or KDHFCO_09235
   KEGG R07764; MetaNetX MNXR94883

54. 3-hydroxyacyl-[acyl-carrier-protein] dehydratase (n-C18:1) (rxn07980_c0), EC 4.2.1.59, 4.2.1.58, 4.2.1.60, 4.2.1.61
   (R)-3-hydroxy-cis-vacc-11-enoyl-[acyl-carrier protein] => H2O + trans-3-cis-11-vacceoyl-[acyl-carrier protein]  (cytosol)
   Genes: KDHFCO_02870 or KDHFCO_09235

55. enoyl-[acyl-carrier-protein] reductase (NADH) (n-C18:1) (rxn08398_c0), EC 1.3.1.9
   H+ + NADH + trans-3-cis-11-vacceoyl-[acyl-carrier protein] <=> NAD + Octadecenoyl-ACP  (cytosol)
   Genes: KDHFCO_02875

56. 3-oxoacyl-[acyl-carrier-protein] synthase (n-C12:1) (rxn07997_c0), EC 2.3.1.179, 2.3.1.41
   H+ + Malonyl-acyl-carrierprotein- + cis-dec-3-enoyl-[acyl-carrier protein] => CO2 + ACP + 3-oxo-cis-dodec-5-enoyl-[acyl-carrier protein]  (cytosol)
   Genes: KDHFCO_09245

57. fatty-acid-CoA ligase (decanoate transport via vectoral Co-A coupling) (rxn08448_c0), EC 6.2.1.2, 6.2.1.3
   ATP [cytosol] + CoA [cytosol] + H+ [extracellular space] + Decanoate [extracellular space] => PPi [cytosol] + 2 H+ [cytosol] + AMP [cytosol] + Decanoyl-CoA [cytosol]
   Genes: KDHFCO_09475

58. fatty-acid-CoA ligase (dodecanoate transport via vectoral Co-A coupling) (rxn08449_c0), EC 6.2.1.2, 6.2.1.3
   ATP [cytosol] + CoA [cytosol] + H+ [extracellular space] + ddca [extracellular space] => PPi [cytosol] + 2 H+ [cytosol] + AMP [cytosol] + Lauroyl-CoA [cytosol]
   Genes: KDHFCO_09475

59. fatty-acid-CoA ligase (tetradecanoate transport via vectoral Co-A coupling) (rxn08450_c0), EC 6.2.1.2, 6.2.1.3
   ATP [cytosol] + CoA [cytosol] + H+ [extracellular space] + Myristic acid [extracellular space] => PPi [cytosol] + 2 H+ [cytosol] + AMP [cytosol] + Myristoyl-CoA [cytosol]
   Genes: KDHFCO_09475

60. fatty-acid-CoA ligase (tetradecenoate transport via vectoral Co-A coupling) (rxn08451_c0), EC 6.2.1.2, 6.2.1.3
   ATP [cytosol] + CoA [cytosol] + H+ [extracellular space] + tetradecenoate [extracellular space] => PPi [cytosol] + H+ [cytosol] + AMP [cytosol] + Tetradecenoyl-CoA [cytosol]
   Genes: KDHFCO_09475

61. fatty-acid-CoA ligase (hexadecanoate transport via vectoral Co-A coupling) (rxn08452_c0), EC 6.2.1.2, 6.2.1.3
   ATP [cytosol] + CoA [cytosol] + H+ [extracellular space] + Palmitate [extracellular space] => PPi [cytosol] + 2 H+ [cytosol] + AMP [cytosol] + Palmitoyl-CoA [cytosol]
   Genes: KDHFCO_09475

62. fatty-acid-CoA ligase (hexadecenoate transport via vectoral Co-A coupling) (rxn08453_c0), EC 6.2.1.2, 6.2.1.3
   ATP [cytosol] + CoA [cytosol] + H+ [extracellular space] + hexadecenoate [extracellular space] => PPi [cytosol] + H+ [cytosol] + AMP [cytosol] + Hexadecenoyl-CoA [cytosol]
   Genes: KDHFCO_09475

63. fatty-acid-CoA ligase (octadecanoate transport via vectoral Co-A coupling) (rxn08454_c0), EC 6.2.1.2, 6.2.1.3
   ATP [cytosol] + CoA [cytosol] + H+ [extracellular space] + ocdca [extracellular space] => PPi [cytosol] + 2 H+ [cytosol] + AMP [cytosol] + strcoa [cytosol]
   Genes: KDHFCO_09475

64. fatty-acid-CoA ligase (octadecenoate transport via vectoral Co-A coupling) (rxn08455_c0), EC 6.2.1.2, 6.2.1.3
   ATP [cytosol] + CoA [cytosol] + H+ [extracellular space] + octadecenoate [extracellular space] => PPi [cytosol] + H+ [cytosol] + AMP [cytosol] + Octadecenoyl-CoA [cytosol]
   Genes: KDHFCO_09475

65. fatty-acid-CoA ligase (hexanoate transport via vectoral Co-A coupling) (rxn08456_c0), EC 6.2.1.2, 6.2.1.3
   ATP [cytosol] + CoA [cytosol] + H+ [extracellular space] + Hexanoate [extracellular space] => PPi [cytosol] + 2 H+ [cytosol] + AMP [cytosol] + Hexanoyl-CoA [cytosol]
   Genes: KDHFCO_09475

66. fatty-acid-CoA ligase (octanoate transport via vectoral Co-A coupling) (rxn08457_c0), EC 6.2.1.2, 6.2.1.3
   ATP [cytosol] + CoA [cytosol] + H+ [extracellular space] + octanoate [extracellular space] => PPi [cytosol] + 2 H+ [cytosol] + AMP [cytosol] + Octanoyl-CoA [cytosol]
   Genes: KDHFCO_09475

67. fatty-acid--CoA ligase (octadecynoate) (rxn09447_c0), EC 6.2.1.2, 6.2.1.3
   ATP + CoA + octadecynoate => PPi + AMP + Octadecynoyl-CoA  (cytosol)
   Genes: KDHFCO_09475

68. fatty-acyl-ACP hydrolase (rxn09456_c0), EC 3.1.2.14
   H2O + Octadecanoyl-ACP => H+ + ACP + ocdca  (cytosol)

69. fatty-acid--CoA ligase (Iso-C16:1) (rxn10019_c0), EC 6.2.1.2, 6.2.1.3
   ATP + CoA + Fatty acid (Iso-C16:1) <=> PPi + H+ + AMP + Iso-C16:1 CoA  (cytosol)
   Genes: KDHFCO_09475

70. fatty-acid--CoA ligase (anteiso-C17:1) (rxn10020_c0), EC 6.2.1.2, 6.2.1.3
   ATP + CoA + Fatty acid (Anteiso-C17:1) <=> PPi + H+ + AMP + Anteiso-C17:1 CoA  (cytosol)
   Genes: KDHFCO_09475

71. fatty-acid--CoA ligase (Iso-C17:1) (rxn10021_c0), EC 6.2.1.2, 6.2.1.3
   ATP + CoA + Fatty acid (Iso-C17:1) <=> PPi + H+ + AMP + Iso-C17:1 CoA  (cytosol)
   Genes: KDHFCO_09475

72. fatty-acid--CoA ligase (Iso-C14:0) (rxn10404_c0), EC 6.2.1.2, 6.2.1.3
   ATP + CoA + fa1 => PPi + AMP + Iso-C14:0 CoA  (cytosol)
   Genes: KDHFCO_09475

73. fatty-acid--CoA ligase (anteiso-C15:0) (rxn10405_c0), EC 6.2.1.2, 6.2.1.3
   ATP + CoA + fa4 => PPi + AMP + Anteiso-C15:0 CoA  (cytosol)
   Genes: KDHFCO_09475

74. fatty-acid--CoA ligase (Iso-C15:0) (rxn10406_c0), EC 6.2.1.2, 6.2.1.3
   ATP + CoA + fa3 => PPi + AMP + Iso-C15:0 CoA  (cytosol)
   Genes: KDHFCO_09475

75. fatty-acid--CoA ligase (Iso-C16:0) (rxn10407_c0), EC 6.2.1.2, 6.2.1.3
   ATP + CoA + fa6 => PPi + AMP + Iso-C16:0 CoA  (cytosol)
   Genes: KDHFCO_09475

76. fatty-acid--CoA ligase (Iso-C17:0) (rxn10409_c0), EC 6.2.1.2, 6.2.1.3
   ATP + CoA + fa11 => PPi + AMP + Iso-C17:0 CoA  (cytosol)
   Genes: KDHFCO_09475

77. acyl coa transferase (c18:1(c9)) (rxn12282_c0), EC 6.2.1.2, 6.2.1.3
   ATP + CoA + Oleate => PPi + H+ + AMP + cis-octadec-9-enoyl-coa  (cytosol)
   Genes: KDHFCO_09475
   MetaNetX MNXR122919

78. b-ketoacyl synthetase (Iso-C14:0) (rxn13667_c0), EC 2.3.1.179, 2.3.1.41
   12 H+ + 8 NADPH + 4 Malonyl-acyl-carrierprotein- + Iso-C6:0 ACP => 4 H2O + 4 CO2 + 8 NADP + 4 ACP + Iso-C14:0 ACP  (cytosol)
   Genes: KDHFCO_09245

79. b-ketoacyl synthetase (Iso-C15:0) (rxn13668_c0), EC 2.3.1.179, 2.3.1.41
   12 H+ + 8 NADPH + 4 Malonyl-acyl-carrierprotein- + Iso-C7:0 ACP => 4 H2O + 4 CO2 + 8 NADP + 4 ACP + iso-C15:0 ACP  (cytosol)
   Genes: KDHFCO_09245

80. b-ketoacyl synthetase (C15:0) (rxn13669_c0), EC 2.3.1.179, 2.3.1.41
   15 H+ + 10 NADPH + 5 Malonyl-acyl-carrierprotein- + Fatty Acid (n-C5:0 ACP) => 5 H2O + 5 CO2 + 10 NADP + 5 ACP + pentadecanoyl-ACP (n-C15:0ACP)  (cytosol)
   Genes: KDHFCO_09245

81. b-ketoacyl synthetase (Iso-C16:0) (rxn13671_c0), EC 2.3.1.179, 2.3.1.41
   15 H+ + 10 NADPH + 5 Malonyl-acyl-carrierprotein- + Iso-C6:0 ACP => 5 H2O + 5 CO2 + 10 NADP + 5 ACP + Iso-C16:0 ACP  (cytosol)
   Genes: KDHFCO_09245

82. b-ketoacyl synthetase (C17:0) (rxn13673_c0), EC 2.3.1.179, 2.3.1.41
   18 H+ + 12 NADPH + 6 Malonyl-acyl-carrierprotein- + Fatty Acid (n-C5:0 ACP) => 6 H2O + 6 CO2 + 12 NADP + 6 ACP + heptadecanoyl-ACP (n-C17:0ACP)  (cytosol)
   Genes: KDHFCO_09245

83. MALONYL-ACPDECARBOX-RXN (rxn27984_c0), EC 2.3.1.179, 2.3.1.41
   H+ + Malonyl-acyl-carrierprotein- => CO2 + Acetyl-ACP  (cytosol)
   Genes: KDHFCO_09245

84. Acyl-[acyl-carrier-protein]:malonyl-[acyl-carrier-protein] C-acyltransferase (decarboxylating) (rxn05347_c0), EC 2.3.1.180
   H+ + Malonyl-acyl-carrierprotein- + Acetyl-ACP => CO2 + Acetoacetyl-ACP + ACP  (cytosol)
   Genes: KDHFCO_09245 or KDHFCO_09265 or KDHFCO_09475
   KEGG R04355; MetaNetX MNXR100912